One subsystem of KBase model GCF_000242895.2, a genome-scale metabolic model of Bacillus sp. 1NLA3E: 44 reactions and 69 genes.
The model file names no subsystems; reactions are grouped by the subsystem or pathway that their identifiers have in BiGG, VMH, KEGG or MetaCyc, so a group may be only a fragment of its pathway.

reaction | equation | compartment | EC | gene rule | PMID
Cob(1)alamin transport via ABC system | H2O [cytosol] + ATP [cytosol] + Cbl [extracellular space] → ADP [cytosol] + Phosphate [cytosol] + H+ [cytosol] + Cbl [cytosol] | several | 3.6.3.33 | B1NLA3E_RS11215 | -
D-glucosamine transport via PEP:Pyr PTS | Phosphoenolpyruvate [cytosol] + GLUM [extracellular space] ⇌ Pyruvate [cytosol] + D-Glucosamine phosphate [cytosol] | several | - | B1NLA3E_RS05990 | -
D-fructose transport via PEP:Pyr PTS | Phosphoenolpyruvate [cytosol] + D-Fructose [extracellular space] ⇌ Pyruvate [cytosol] + D-fructose-1-phosphate [cytosol] | several | - | B1NLA3E_RS07265 and B1NLA3E_RS05990 | -
mannitol transport via PEP:Pyr PTS | Phosphoenolpyruvate [cytosol] + D-Mannitol [extracellular space] ⇌ Pyruvate [cytosol] + D-mannitol-1-phosphate [cytosol] | several | - | B1NLA3E_RS05990 and B1NLA3E_RS01015 and B1NLA3E_RS01005 | -
maltose transport via PEP:Pyr PTS | Phosphoenolpyruvate [cytosol] + Maltose [extracellular space] ⇌ Pyruvate [cytosol] + maltose-6-phosphate [cytosol] | several | - | B1NLA3E_RS05990 | -
sucrose transport via PEP:Pyr PTS | Phosphoenolpyruvate [cytosol] + Sucrose [extracellular space] ⇌ Pyruvate [cytosol] + 6-Phosphosucrose [cytosol] | several | - | B1NLA3E_RS05990 | -
Galactitol transport via PEP:Pyr PTS | Phosphoenolpyruvate [cytosol] + Dulcose [extracellular space] ⇌ Pyruvate [cytosol] + Galactitol 1-phosphate [cytosol] | several | - | B1NLA3E_RS19220 and B1NLA3E_RS05990 and B1NLA3E_RS19205 and B1NLA3E_RS19215 and B1NLA3E_RS19210 | -
N-Acetyl-D-glucosamine transport via PEP:Pyr PTS | Phosphoenolpyruvate [cytosol] + N-Acetyl-D-glucosamine [extracellular space] ⇌ Pyruvate [cytosol] + N-Acetyl-D-glucosamine 6-phosphate [cytosol] | several | - | B1NLA3E_RS05990 | -
arbutin transport via PEP:Pyr PTS | Phosphoenolpyruvate [cytosol] + Ursin [extracellular space] ⇌ Pyruvate [cytosol] + Arbutin-6P [cytosol] | several | - | B1NLA3E_RS05990 | -
D-sorbitol transport via PEP:Pyr PTS | Phosphoenolpyruvate [cytosol] + Sorbitol [extracellular space] ⇌ Pyruvate [cytosol] + Sorbitol 6-phosphate [cytosol] | several | - | B1NLA3E_RS05990 | -
D-mannose transport via PEP:Pyr PTS | Phosphoenolpyruvate [cytosol] + D-Mannose [extracellular space] ⇌ Pyruvate [cytosol] + D-mannose-6-phosphate [cytosol] | several | - | B1NLA3E_RS05990 and B1NLA3E_RS08850 | -
D-glucose transport via PEP:Pyr PTS | D-Glucose [extracellular space] + Phosphoenolpyruvate [cytosol] ⇌ Pyruvate [cytosol] + D-glucose-6-phosphate [cytosol] | several | - | B1NLA3E_RS01805 or (B1NLA3E_RS05990 and B1NLA3E_RS01805) | -
trehalose transport via PEP:Pyr PTS | Phosphoenolpyruvate [cytosol] + TRHL [extracellular space] ⇌ Pyruvate [cytosol] + Trehalose 6-phosphate [cytosol] | several | - | B1NLA3E_RS05990 | -
nonpolar-amino-acid-transporting ATPase | H2O [cytosol] + ATP [cytosol] + L-Leucine [extracellular space] → ADP [cytosol] + Phosphate [cytosol] + H+ [cytosol] + L-Leucine [cytosol] | several | 3.6.3.22 | (B1NLA3E_RS08485 and B1NLA3E_RS03980 and B1NLA3E_RS04615) or (B1NLA3E_RS08465 and B1NLA3E_RS22785 and B1NLA3E_RS03960 and B1NLA3E_RS04605) or (B1NLA3E_RS04625 and B1NLA3E_RS08475 and B1NLA3E_RS03970) or (B1NLA3E_RS08480 and B1NLA3E_RS03975 and B1NLA3E_RS04610) or (B1NLA3E_RS03965 and B1NLA3E_RS08470 and B1NLA3E_RS04620) | -
D-gluconate transport via proton symport, reversible | H+ [extracellular space] + GLCN [extracellular space] ⇌ H+ [cytosol] + GLCN [cytosol] | several | - | B1NLA3E_RS03340 | -
arginine/ornithine antiporter | L-Arginine [extracellular space] + Ornithine [cytosol] ⇌ L-Arginine [cytosol] + Ornithine [extracellular space] | several | - | B1NLA3E_RS20160 and B1NLA3E_RS16570 | -
nonpolar-amino-acid-transporting ATPase | H2O [cytosol] + ATP [cytosol] + L-Methionine [extracellular space] → ADP [cytosol] + Phosphate [cytosol] + L-Methionine [cytosol] + H+ [cytosol] | several | 3.6.3.22 | B1NLA3E_RS21480 and B1NLA3E_RS09270 and B1NLA3E_RS09285 and B1NLA3E_RS19515 and B1NLA3E_RS09280 and B1NLA3E_RS19520 and B1NLA3E_RS18725 and B1NLA3E_RS21485 and B1NLA3E_RS12295 and B1NLA3E_RS12300 and B1NLA3E_RS18715 | -
succinate transport via proton symport (2 H) | Succinate [extracellular space] + 2 H+ [extracellular space] ⇌ Succinate [cytosol] + 2 H+ [cytosol] | several | - | B1NLA3E_RS02455 | -
ethanesulfonate transport via ABC system | H2O [cytosol] + ATP [cytosol] + ethanesulfonate [extracellular space] → ADP [cytosol] + Phosphate [cytosol] + H+ [cytosol] + ethanesulfonate [cytosol] | several | - | B1NLA3E_RS08300 and B1NLA3E_RS08295 and B1NLA3E_RS21575 and B1NLA3E_RS08305 | -
ATP phosphohydrolase (taurine-importing) | H2O [cytosol] + ATP [cytosol] + Taurine [extracellular space] → ADP [cytosol] + Phosphate [cytosol] + H+ [cytosol] + Taurine [cytosol] | several | 3.6.3.36, 3.A.1.17.- | (B1NLA3E_RS08300 and B1NLA3E_RS08295 and B1NLA3E_RS21575 and B1NLA3E_RS08305) or B1NLA3E_RS10125 or B1NLA3E_RS04385 | -
2-dehydro-3-deoxy-D-gluconate transport via proton symport, reversible | H+ [extracellular space] + 2-keto-3-deoxygluconate [extracellular space] ⇌ H+ [cytosol] + 2-keto-3-deoxygluconate [cytosol] | several | - | B1NLA3E_RS01670 and B1NLA3E_RS21180 | -
D-methionine transport via ABC system | H2O [cytosol] + ATP [cytosol] + D-Methionine [extracellular space] → ADP [cytosol] + Phosphate [cytosol] + H+ [cytosol] + D-Methionine [cytosol] | several | 7.4.2.j | B1NLA3E_RS21480 and B1NLA3E_RS09270 and B1NLA3E_RS09285 and B1NLA3E_RS19515 and B1NLA3E_RS09280 and B1NLA3E_RS19520 and B1NLA3E_RS18725 and B1NLA3E_RS21485 and B1NLA3E_RS12295 and B1NLA3E_RS12300 and B1NLA3E_RS18715 | -
3-phenylpropionate transport via proton symport, reversible | H+ [extracellular space] + Phenylpropanoate [extracellular space] ⇌ H+ [cytosol] + Phenylpropanoate [cytosol] | several | - | B1NLA3E_RS13305 | -
L-arabinose transport via ABC system | H2O [cytosol] + ATP [cytosol] + L-Arabinose [extracellular space] → ADP [cytosol] + Phosphate [cytosol] + H+ [cytosol] + L-Arabinose [cytosol] | several | - | B1NLA3E_RS04195 | -
ATP phosphohydrolase (disaccharide-importing) | H2O [cytosol] + ATP [cytosol] + Amylotriose [extracellular space] → ADP [cytosol] + Phosphate [cytosol] + H+ [cytosol] + Amylotriose [cytosol] | several | 3.6.3.18 | B1NLA3E_RS21805 and B1NLA3E_RS21810 and B1NLA3E_RS03085 | -
D-galactose transport in via proton symport | H+ [extracellular space] + Galactose [extracellular space] ⇌ H+ [cytosol] + Galactose [cytosol] | several | - | B1NLA3E_RS02785 | -
Fumarate transport via proton symport (2 H) | 2 H+ [extracellular space] + Fumarate [extracellular space] ⇌ 2 H+ [cytosol] + Fumarate [cytosol] | several | - | B1NLA3E_RS02455 | -
Maltose-ABC transport | H2O [cytosol] + ATP [cytosol] + Maltose [extracellular space] → ADP [cytosol] + Phosphate [cytosol] + H+ [cytosol] + Maltose [cytosol] | several | 3.6.3.18, 3.6.3.19, 3.A.1.1.- | B1NLA3E_RS04195 or (B1NLA3E_RS21805 and B1NLA3E_RS21810 and B1NLA3E_RS03085) | -
Isethionate transport via ABC system | H2O [cytosol] + ATP [cytosol] + Isethionate [extracellular space] → ADP [cytosol] + Phosphate [cytosol] + H+ [cytosol] + Isethionate [cytosol] | several | - | B1NLA3E_RS08300 and B1NLA3E_RS08295 and B1NLA3E_RS08305 and B1NLA3E_RS21575 | -
butanesulfonate transport via ABC system | H2O [cytosol] + ATP [cytosol] + butanesulfonate [extracellular space] → ADP [cytosol] + Phosphate [cytosol] + H+ [cytosol] + butanesulfonate [cytosol] | several | - | B1NLA3E_RS08300 and B1NLA3E_RS08295 and B1NLA3E_RS21575 and B1NLA3E_RS08305 | -
Glycine betaine transport via ABC system | H2O [cytosol] + ATP [cytosol] + BET [extracellular space] → ADP [cytosol] + Phosphate [cytosol] + H+ [cytosol] + BET [cytosol] | several | 3.A.1.12.- | B1NLA3E_RS18770 or B1NLA3E_RS18775 | -
Malate transport via proton symport (2 H) | 2 H+ [extracellular space] + L-Malate [extracellular space] ⇌ 2 H+ [cytosol] + L-Malate [cytosol] | several | - | B1NLA3E_RS02455 | -
formate transport in via proton symport | Formate [extracellular space] + H+ [extracellular space] ⇌ Formate [cytosol] + H+ [cytosol] | several | - | B1NLA3E_RS02170 | -
nonpolar-amino-acid-transporting ATPase | H2O [cytosol] + ATP [cytosol] + L-Proline [extracellular space] → ADP [cytosol] + Phosphate [cytosol] + H+ [cytosol] + L-Proline [cytosol] | several | 3.6.3.22 | B1NLA3E_RS18770 or B1NLA3E_RS18775 | -
manganese transport in via proton symport | Mn2+ [extracellular space] + H+ [extracellular space] → Mn2+ [cytosol] + H+ [cytosol] | several | 2.A.55.-.- | B1NLA3E_RS08955 | -
monosaccharide-transporting ATPase | H2O [cytosol] + ATP [cytosol] + D-Ribose [extracellular space] → ADP [cytosol] + Phosphate [cytosol] + H+ [cytosol] + D-Ribose [cytosol] | several | 3.6.3.17 | B1NLA3E_RS03520 and B1NLA3E_RS03515 and B1NLA3E_RS03510 and B1NLA3E_RS03525 | -
sulfoacetate transport via ABC system | H2O [cytosol] + ATP [cytosol] + Sulfoacetate [extracellular space] → ADP [cytosol] + Phosphate [cytosol] + H+ [cytosol] + Sulfoacetate [cytosol] | several | - | B1NLA3E_RS08300 and B1NLA3E_RS08295 and B1NLA3E_RS08305 and B1NLA3E_RS21575 | -
maltohexaose transport via ABC system | H2O [cytosol] + ATP [cytosol] + Maltohexaose [extracellular space] → ADP [cytosol] + Phosphate [cytosol] + H+ [cytosol] + Maltohexaose [cytosol] | several | - | B1NLA3E_RS21810 or B1NLA3E_RS21805 or B1NLA3E_RS03085 | -
nonpolar-amino-acid-transporting ATPase | H2O [cytosol] + ATP [cytosol] + L-Isoleucine [extracellular space] → ADP [cytosol] + Phosphate [cytosol] + H+ [cytosol] + L-Isoleucine [cytosol] | several | 3.6.3.22 | (B1NLA3E_RS08485 and B1NLA3E_RS03980 and B1NLA3E_RS04615) or (B1NLA3E_RS08465 and B1NLA3E_RS22785 and B1NLA3E_RS03960 and B1NLA3E_RS04605) or (B1NLA3E_RS04625 and B1NLA3E_RS08475 and B1NLA3E_RS03970) or (B1NLA3E_RS08480 and B1NLA3E_RS03975 and B1NLA3E_RS04610) or (B1NLA3E_RS03965 and B1NLA3E_RS08470 and B1NLA3E_RS04620) | -
Aspartate transport via proton symport (2 H) | L-Aspartate [extracellular space] + 2 H+ [extracellular space] ⇌ L-Aspartate [cytosol] + 2 H+ [cytosol] | several | - | B1NLA3E_RS02455 | -
methanesulfonate transport via ABC system | H2O [cytosol] + ATP [cytosol] + methanesulfonate [extracellular space] → ADP [cytosol] + Phosphate [cytosol] + H+ [cytosol] + methanesulfonate [cytosol] | several | - | B1NLA3E_RS08300 and B1NLA3E_RS08295 and B1NLA3E_RS21575 and B1NLA3E_RS08305 | -
ATP phosphohydrolase (polar-amino-acid-importing) | H2O [cytosol] + ATP [cytosol] + L-Glutamine [extracellular space] → ADP [cytosol] + Phosphate [cytosol] + L-Glutamine [cytosol] + H+ [cytosol] | several | 3.6.3.21, 7.4.2.1 | B1NLA3E_RS09070 and B1NLA3E_RS09025 and B1NLA3E_RS09385 and B1NLA3E_RS02340 and B1NLA3E_RS09390 | -
nonpolar-amino-acid-transporting ATPase | H2O [cytosol] + ATP [cytosol] + L-Valine [extracellular space] → ADP [cytosol] + Phosphate [cytosol] + H+ [cytosol] + L-Valine [cytosol] | several | 3.6.3.22 | (B1NLA3E_RS08485 and B1NLA3E_RS03980 and B1NLA3E_RS04615) or (B1NLA3E_RS08465 and B1NLA3E_RS22785 and B1NLA3E_RS03960 and B1NLA3E_RS04605) or (B1NLA3E_RS04625 and B1NLA3E_RS08475 and B1NLA3E_RS03970) or (B1NLA3E_RS08480 and B1NLA3E_RS03975 and B1NLA3E_RS04610) or (B1NLA3E_RS03965 and B1NLA3E_RS08470 and B1NLA3E_RS04620) | -
D-Glucose-ABC transport | H2O [cytosol] + ATP [cytosol] + D-Glucose [extracellular space] → ADP [cytosol] + Phosphate [cytosol] + D-Glucose [cytosol] + H+ [cytosol] | several | 7.5.2.- | B1NLA3E_RS04195 | -

Subsystem: Transport, Inner Membrane